Biosynthesis of secondary metabolites - Solanum tuberosum (potato) (part 4 of 6)
KEGG pathway sot01110
Organism: Solanum tuberosum (potato) (Eukaryotes > Plants > Eudicots > Nightshade family)
Projected from a reference pathway through KEGG orthologs, so not all of it need apply to this organism.

## Further reactions
- Oxaloacetate <=> Phosphoenolpyruvate. ATP + Oxaloacetate <=> ADP + Phosphoenolpyruvate + CO2 (R00341, EC 4.1.1.49). Catalysed by phosphoenolpyruvate carboxykinase (ATP): 102578647, 102596191.
- Pyruvate <=> Phosphoenolpyruvate. ATP + Pyruvate <=> ADP + Phosphoenolpyruvate (R00200, EC 2.7.1.40). Catalysed by pyruvate kinase: 102579422, 102581596, 102582462, 102593181, 102596468, 102597674, 102600537, PK (102601328), 102601765, 102604947.
- Pyruvate <=> Acetyl-CoA. Pyruvate + CoA + NAD+ <=> Acetyl-CoA + CO2 + NADH + H+ (R00209, EC 1.2.1.104). Catalysed by pyruvate dehydrogenase E1 component subunit alpha: PDHE1-A (102583771), 102594416, 102601242, 102606109; pyruvate dehydrogenase E1 component subunit beta: 102588566, 102588815, 102602122, 102602262, 102604284; dihydrolipoyl dehydrogenase: LPD2, 102599296, 102602804, 102605442; pyruvate dehydrogenase E2 component (dihydrolipoyllysine-residue acetyltransferase): 102579301, 102583674, 102589456, 102592754.
- Phenylacetothiohydroximate <=> Benzyl-desulfoglucosinolate. UDP-glucose + Phenylacetothiohydroximate <=> UDP + Desulfoglucotropeolin (R03213, EC 2.4.1.195). Catalysed by N-hydroxythioamide S-beta-glucosyltransferase: 102603088, 102603422.
- Caffeate <=> Caffeoyl-CoA. ATP + Caffeate + CoA <=> AMP + Diphosphate + Caffeoyl-CoA (R01943, EC 6.2.1.12). Catalysed by 4-coumarate--CoA ligase: 102581073, 102584603, 102588059, 102588483, 102589212, 102589793, 102590237, 102594991, 4CL-1, 102597265.
- Caffeate <=> Ferulate. S-Adenosyl-L-methionine + Caffeate <=> S-Adenosyl-L-homocysteine + Ferulate (R03366, EC 2.1.1.68). Catalysed by caffeic acid 3-O-methyltransferase / acetylserotonin O-methyltransferase / flavone 3'-O-methyltransferase: 102580081, 102590869, 102598963, 102599285, 102599938, 102601059, 102601955, 107058365.
- Ferulate <=> Feruloyl-CoA. ATP + Ferulate + CoA <=> AMP + Diphosphate + Feruloyl-CoA (R02194, EC 6.2.1.12). Catalysed by 4-coumarate--CoA ligase: 102581073, 102584603, 102588059, 102588483, 102589212, 102589793, 102590237, 102594991, 4CL-1, 102597265.
- 4-Hydroxy-3-methoxy-benzaldehyde <=> Vanillylamine. 4-Hydroxy-3-methoxy-benzaldehyde + L-Alanine <=> Vanillylamine + Pyruvate (R12622, EC 2.6.1.119). Catalysed by vanillin aminotransferase: 102595558, 102597871.
- (6E)-8-Methylnon-6-enoyl-CoA + Vanillylamine <=> Capsaicin. (6E)-8-Methylnon-6-enoyl-CoA + Vanillylamine <=> Capsaicin + CoA (R12626, EC 2.3.2.35). Catalysed by capsaicin synthase: 102579063, 102597608.
- 5-Hydroxyferuloyl-CoA <=> 5-Hydroxyconiferaldehyde. 5-Hydroxyferuloyl-CoA + NADPH + H+ <=> 5-Hydroxyconiferaldehyde + CoA + NADP+ (R06569, EC 1.2.1.44). Catalysed by cinnamoyl-CoA reductase: 102577453, 102580211.
- 5-Hydroxyconiferaldehyde <=> 5-Hydroxyconiferyl alcohol. 5-Hydroxyconiferaldehyde + NADPH + H+ <=> 5-Hydroxyconiferyl alcohol + NADP+ (R06570, EC 1.1.1.195). Catalysed by cinnamyl-alcohol dehydrogenase: 102579562, 102584649, 102584791, 102593046, 102594234, 102602480; cinnamyl-alcohol dehydrogenase: 102578664, 102594905, 102596095.
- 5-Hydroxyconiferyl alcohol <=> Sinapyl alcohol. 5-Hydroxyconiferyl alcohol + S-Adenosyl-L-methionine <=> Sinapyl alcohol + S-Adenosyl-L-homocysteine (R06577, EC 2.1.1.68). Catalysed by caffeic acid 3-O-methyltransferase / acetylserotonin O-methyltransferase / flavone 3'-O-methyltransferase: 102580081, 102590869, 102598963, 102599285, 102599938, 102601059, 102601955, 107058365.
- Sinapyl alcohol <=> Syringyl lignin (R03919, EC 1.11.1.7). Catalysed by peroxidase: POPA (102577694), 102578144, 102578391, 102578497, 102578600, 102578844, 102580092, 102580657, 102580868, 102581043, 102581076, 102581336, 102581669, 102581939, 102581969, 102582282, 102582401, 102582765, 102583921, 102584546, 102585258, 102585345, CEVI16 (102585502), 102585597, 102585990, 102586311, 102586327, 102586652, 102586957, 102587115, 102587127, prx2 (102587234), 102587355, 102587386, 102587446, 102587612, 102587618, 102587638, 102588050, 102588249, 102588377, 102589372, 102589695, 102590030, 102590031, 102590326, 102590446, 102590852, 102591445, 102591535, 102591823, 102591916, 102592018, 102592099, 102592222, 102592332, 102592433, 102592776, 102592830, 102592844, 102593113, 102593170, 102593430, 102593508, 102593546, 102593639, 102593660, 102593714, 102593757, 102594073, 102594314, 102594431, 102594915, 102595116, 102595600, 102595823, 102595940, 102596033, 102596217, 102596274, 102596602, 102597050, 102597272, 102597303, 102597377, 102597489, 102598276, 102598634, 102599501, 102599553, 102599828, 102600390, 102601606, 102601994, 102602103, 102602219, 102602226, 102602247, 102603002, 102603099, 102603430, 102604048, 102604538, 102604601, 102605292, 102605677, 102606008, 102606159, 107057699, 107057716, 107057931, 107057932, 107059468, 107063518; peroxiredoxin 6: 102604099.
- 5-Hydroxyferuloyl-CoA <=> Sinapoyl-CoA. 5-Hydroxyferuloyl-CoA + S-Adenosyl-L-methionine <=> Sinapoyl-CoA + S-Adenosyl-L-homocysteine (R06578, EC 2.1.1.104). Catalysed by caffeoyl-CoA O-methyltransferase: 102578946, 102579925, 102585995, 102586332, 102586472, CCoAMT, 102592869, 102595685, AOMT3.
- Feruloyl-CoA <=> 6-Hydroxyferuloyl-CoA. Feruloyl-CoA + 2-Oxoglutarate + Oxygen <=> 6-Hydroxyferuloyl-CoA + Succinate + CO2 (R11549, EC 1.14.11.61). Catalysed by feruloyl-CoA 6-hydroxylase: 102586708, 102588955, 102589603, 102589939, 102590254, 102590589, 102590939, 102596149, 102602524, 107058105, 107058705, 107058802.
- Scopoletin <=> Scopolin. UDP-glucose + Scopoletin <=> UDP + Scopolin (R03594, EC 2.4.1.128). Catalysed by scopoletin glucosyltransferase: ptt#2-1 (102583517), 102583841, 102584161.
- Scopoletin <=> Fraxetin. Scopoletin + 2-Oxoglutarate + Oxygen <=> Fraxetin + Succinate + CO2 (R12222, EC 1.14.11.60). Catalysed by scopoletin 8-hydroxylase: 102584589.
- Fraxetin <=> Sideretin. Fraxetin + [Reduced NADPH---hemoprotein reductase] + Oxygen <=> Sideretin + [Oxidized NADPH---hemoprotein reductase] + H2O (R12223, EC 1.14.14.164). Catalysed by fraxetin 5-hydroxylase: 102581162.
- Ferulate <=> 5-Hydroxyferulic acid. Ferulate + NADPH + H+ + Oxygen <=> 5-Hydroxyferulic acid + NADP+ + H2O (R07440, EC 1.14.13.-). Catalysed by ferulate-5-hydroxylase: 102604007.
- 5-Hydroxyferulic acid <=> Sinapate. S-Adenosyl-L-methionine + 5-Hydroxyferulic acid <=> S-Adenosyl-L-homocysteine + Sinapate (R02379, EC 2.1.1.68). Catalysed by caffeic acid 3-O-methyltransferase / acetylserotonin O-methyltransferase / flavone 3'-O-methyltransferase: 102580081, 102590869, 102598963, 102599285, 102599938, 102601059, 102601955, 107058365.
- Sinapate <=> Sinapoyl-CoA. ATP + Sinapate + CoA <=> AMP + Diphosphate + Sinapoyl-CoA (R02221, EC 6.2.1.12). Catalysed by 4-coumarate--CoA ligase: 102581073, 102584603, 102588059, 102588483, 102589212, 102589793, 102590237, 102594991, 4CL-1, 102597265.
- 5-Hydroxyferulic acid <=> 5-Hydroxyferuloyl-CoA. 5-Hydroxyferulic acid + CoA + ATP <=> 5-Hydroxyferuloyl-CoA + AMP + Diphosphate (R06583, EC 6.2.1.12). Catalysed by 4-coumarate--CoA ligase: 102581073, 102584603, 102588059, 102588483, 102589212, 102589793, 102590237, 102594991, 4CL-1, 102597265.
- L-Tyrosine <=> 3,4-Dihydroxy-L-phenylalanine. Oxygen + 2 L-Tyrosine <=> 2 3,4-Dihydroxy-L-phenylalanine (R00031, EC 1.10.3.1). Catalysed by polyphenol oxidase: PPO (102577727), 102580718, 102604380, 102605738.
- 3,4-Dihydroxy-L-phenylalanine <=> Dopamine. 3,4-Dihydroxy-L-phenylalanine <=> Dopamine + CO2 (R02080, EC 4.1.1.28). Catalysed by aromatic-L-amino-acid/L-tryptophan decarboxylase: 102587268, 102588273, 102592946, 102600956.
- Dopamine <=> 3,4-Dihydroxyphenylacetaldehyde. Dopamine + H2O + Oxygen <=> 3,4-Dihydroxyphenylacetaldehyde + Ammonia + Hydrogen peroxide (R04300, EC 1.4.3.21). Catalysed by primary-amine oxidase: 102578904, 102580758, 102581835, 102583802, 102584319, 102586410, 102586593, 102591556, 102600413, 102603512, 102605322.
- L-Tyrosine <=> 3-(4-Hydroxyphenyl)pyruvate. L-Tyrosine + 2-Oxoglutarate <=> 3-(4-Hydroxyphenyl)pyruvate + L-Glutamate (R00734, EC 2.6.1.1, 2.6.1.5, 2.6.1.9). Catalysed by aspartate aminotransferase, chloroplastic: 102605614; tyrosine aminotransferase: 102578536, 102584172, 102586039, 102586777, 102590152, 102594104, 102606206; histidinol-phosphate aminotransferase: 102597587; aspartate aminotransferase, cytoplasmic: 102579446, 102589321; aspartate aminotransferase, mitochondrial: 102591539, 102605189; bifunctional aspartate aminotransferase and glutamate/aspartate-prephenate aminotransferase: 102601259.
- L-Tyrosine <=> Tyramine. L-Tyrosine <=> Tyramine + CO2 (R00736, EC 4.1.1.28). Catalysed by aromatic-L-amino-acid/L-tryptophan decarboxylase: 102587268, 102588273, 102592946, 102600956.
- Caffeic aldehyde <=> Caffeoyl-CoA. Caffeic aldehyde + CoA + NADP+ <=> Caffeoyl-CoA + NADPH + H+ (R01941, EC 1.2.1.44). Catalysed by cinnamoyl-CoA reductase: 102577453, 102580211.
- Caffeic aldehyde <=> Caffeyl alcohol. Caffeic aldehyde + NADPH + H+ <=> Caffeyl alcohol + NADP+ (R06571, EC 1.1.1.195). Catalysed by cinnamyl-alcohol dehydrogenase: 102579562, 102584649, 102584791, 102593046, 102594234, 102602480.
- Caffeyl alcohol <=> Coniferyl alcohol. Caffeyl alcohol + S-Adenosyl-L-methionine <=> Coniferyl alcohol + S-Adenosyl-L-homocysteine (R06575, EC 2.1.1.68). Catalysed by caffeic acid 3-O-methyltransferase / acetylserotonin O-methyltransferase / flavone 3'-O-methyltransferase: 102580081, 102590869, 102598963, 102599285, 102599938, 102601059, 102601955, 107058365.
- Coniferyl alcohol <=> Coniferin. UDP-glucose + Coniferyl alcohol <=> UDP + Coniferin (R02594, EC 2.4.1.111). Catalysed by coniferyl-alcohol glucosyltransferase: 102582381, 102582599, 102601479, 107060575.
- Coniferyl alcohol <=> Guaiacyl lignin (R02596, EC 1.11.1.7). Catalysed by peroxidase: POPA, 102578144, 102578391, 102578497, 102578600, 102578844, 102580092, 102580657, 102580868, 102581043, 102581076, 102581336, 102581669, 102581939, 102581969, 102582282, 102582401, 102582765, 102583921, 102584546, 102585258, 102585345, CEVI16, 102585597, 102585990, 102586311, 102586327, 102586652, 102586957, 102587115, 102587127, prx2, 102587355, 102587386, 102587446, 102587612, 102587618, 102587638, 102588050, 102588249, 102588377, 102589372, 102589695, 102590030, 102590031, 102590326, 102590446, 102590852, 102591445, 102591535, 102591823, 102591916, 102592018, 102592099, 102592222, 102592332, 102592433, 102592776, 102592830, 102592844, 102593113, 102593170, 102593430, 102593508, 102593546, 102593639, 102593660, 102593714, 102593757, 102594073, 102594314, 102594431, 102594915, 102595116, 102595600, 102595823, 102595940, 102596033, 102596217, 102596274, 102596602, 102597050, 102597272, 102597303, 102597377, 102597489, 102598276, 102598634, 102599501, 102599553, 102599828, 102600390, 102601606, 102601994, 102602103, 102602219, 102602226, 102602247, 102603002, 102603099, 102603430, 102604048, 102604538, 102604601, 102605292, 102605677, 102606008, 102606159, 107057699, 107057716, 107057931, 107057932, 107059468, 107063518; peroxiredoxin 6: 102604099.
- Coniferyl alcohol <=> 5-Hydroxyconiferyl alcohol. Coniferyl alcohol + NADPH + H+ + Oxygen <=> 5-Hydroxyconiferyl alcohol + NADP+ + H2O (R06573, EC 1.14.13.-). Catalysed by ferulate-5-hydroxylase: 102604007.
- Caffeic aldehyde <=> Coniferyl aldehyde. Caffeic aldehyde + S-Adenosyl-L-methionine <=> Coniferyl aldehyde + S-Adenosyl-L-homocysteine (R06574, EC 2.1.1.68). Catalysed by caffeic acid 3-O-methyltransferase / acetylserotonin O-methyltransferase / flavone 3'-O-methyltransferase: 102580081, 102590869, 102598963, 102599285, 102599938, 102601059, 102601955, 107058365.
- Coniferyl aldehyde <=> Ferulate. Coniferyl aldehyde + H2O + NAD+ <=> Ferulate + NADH + H+ (R05700, EC 1.2.1.68). Catalysed by coniferyl-aldehyde dehydrogenase: 102591575.
- Coniferyl aldehyde <=> Ferulate. Coniferyl aldehyde + H2O + NADP+ <=> Ferulate + NADPH + H+ (R05701, EC 1.2.1.68). Catalysed by coniferyl-aldehyde dehydrogenase: 102591575.
- 4-Coumaryl alcohol <=> 4-Hydroxycinnamyl alcohol 4-D-glucoside. UDP-glucose + 4-Coumaryl alcohol <=> UDP + 4-Hydroxycinnamyl alcohol 4-D-glucoside (R04005, EC 2.4.1.111). Catalysed by coniferyl-alcohol glucosyltransferase: 102582381, 102582599, 102601479, 107060575.
- 4-Coumaryl alcohol <=> p-Hydroxyphenyl lignin (R04007, EC 1.11.1.7). Catalysed by peroxidase: POPA, 102578144, 102578391, 102578497, 102578600, 102578844, 102580092, 102580657, 102580868, 102581043, 102581076, 102581336, 102581669, 102581939, 102581969, 102582282, 102582401, 102582765, 102583921, 102584546, 102585258, 102585345, CEVI16, 102585597, 102585990, 102586311, 102586327, 102586652, 102586957, 102587115, 102587127, prx2, 102587355, 102587386, 102587446, 102587612, 102587618, 102587638, 102588050, 102588249, 102588377, 102589372, 102589695, 102590030, 102590031, 102590326, 102590446, 102590852, 102591445, 102591535, 102591823, 102591916, 102592018, 102592099, 102592222, 102592332, 102592433, 102592776, 102592830, 102592844, 102593113, 102593170, 102593430, 102593508, 102593546, 102593639, 102593660, 102593714, 102593757, 102594073, 102594314, 102594431, 102594915, 102595116, 102595600, 102595823, 102595940, 102596033, 102596217, 102596274, 102596602, 102597050, 102597272, 102597303, 102597377, 102597489, 102598276, 102598634, 102599501, 102599553, 102599828, 102600390, 102601606, 102601994, 102602103, 102602219, 102602226, 102602247, 102603002, 102603099, 102603430, 102604048, 102604538, 102604601, 102605292, 102605677, 102606008, 102606159, 107057699, 107057716, 107057931, 107057932, 107059468, 107063518; peroxiredoxin 6: 102604099.
- 5-O-Caffeoylshikimic acid <=> Caffeate. 5-O-Caffeoylshikimic acid + H2O <=> Caffeate + Shikimate (R10701, EC 3.1.1.-). Catalysed by caffeoylshikimate esterase: 102578380, 102585209, 102599748, 102603498, 102604485, 102605394.
- Sinapoyl aldehyde <=> Sinapoyl-CoA. Sinapoyl aldehyde + CoA + NADP+ <=> Sinapoyl-CoA + NADPH + H+ (R02220, EC 1.2.1.44). Catalysed by cinnamoyl-CoA reductase: 102577453, 102580211.
- Sinapoyl aldehyde <=> Sinapate. Sinapoyl aldehyde + NAD+ + H2O <=> Sinapate + NADH + H+ (R07441, EC 1.2.1.68). Catalysed by coniferyl-aldehyde dehydrogenase: 102591575.
- Sinapoyl aldehyde <=> Sinapate. Sinapoyl aldehyde + NADP+ + H2O <=> Sinapate + NADPH + H+ (R07442, EC 1.2.1.68). Catalysed by coniferyl-aldehyde dehydrogenase: 102591575.
- Geranylgeranyl diphosphate <=> Phytyl diphosphate. Geranylgeranyl diphosphate + 3 H+ + 3 NADPH <=> Phytyl diphosphate + 3 NADP+ (R02063, EC 1.3.1.83). Catalysed by geranylgeranyl diphosphate/geranylgeranyl-bacteriochlorophyllide a reductase: 102598599, 102599900.
- Geranylgeranyl diphosphate <=> all-trans-Nonaprenyl diphosphate. Geranylgeranyl diphosphate + 5 Isopentenyl diphosphate <=> all-trans-Nonaprenyl diphosphate + 5 Diphosphate (R09251, EC 2.5.1.85). Catalysed by all-trans-nonaprenyl-diphosphate synthase: 102593674.
- Geranylgeranyl diphosphate <=> (E,E)-Geranyllinalool. Geranylgeranyl diphosphate + H2O <=> (E,E)-Geranyllinalool + Diphosphate (R10533, EC 4.2.3.144). Catalysed by geranyllinalool synthase: 102599238.
- (E,E)-Geranyllinalool <=> (E,E)-4,8,12-Trimethyltrideca-1,3,7,11-tetraene. (E,E)-Geranyllinalool + [Reduced NADPH---hemoprotein reductase] + Oxygen <=> (E,E)-4,8,12-Trimethyltrideca-1,3,7,11-tetraene + But-3-en-2-one + [Oxidized NADPH---hemoprotein reductase] + 2 H2O (R10562, EC 1.14.14.58). Catalysed by trimethyltridecatetraene/dimethylnonatriene synthase: 102585194, 102586474.
- ent-7alpha-Hydroxykaur-16-en-19-oic acid <=> 6beta,7beta-Dihydroxykaurenoic acid. ent-7alpha-Hydroxykaur-16-en-19-oic acid + [Reduced NADPH---hemoprotein reductase] + Oxygen <=> 6beta,7beta-Dihydroxykaurenoic acid + [Oxidized NADPH---hemoprotein reductase] + H2O (R06296, EC 1.14.14.107). Catalysed by ent-kaurenoic acid monooxygenase: 102603753.
- all-trans-Neurosporene <=> beta-Zeacarotene (R04801, EC 5.5.1.19). Catalysed by lycopene beta-cyclase: 102595971, 102597428.
- Dimethylallyl diphosphate <=> tRNA containing 6-isopentenyladenosine. Dimethylallyl diphosphate + tRNA adenine <=> Diphosphate + tRNA containing 6-isopentenyladenosine (R01122, EC 2.5.1.75). Catalysed by tRNA dimethylallyltransferase: 102594223, 102605568.
- cis-Zeatin <=> O-beta-D-Glucopyranosyl-cis-zeatin. UDP-glucose + cis-Zeatin <=> UDP + O-beta-D-Glucopyranosyl-cis-zeatin (R07260, EC 2.4.1.215). Catalysed by cis-zeatin O-glucosyltransferase: 102579626, 102580297, 102581533, 102581540, 102583618, 102583768, 102585941, 102587493, 102587505, 102590920, 102592351, 102592693, 102593031, 102593364, 102595911, 102597760, 102598076, 102598510, 102598732, 102603176, 102604098, 107058674, 107059376, 107059381, 107060850, 107060907, 107061086, 107061087, 107061124, 107061994, 107061995, 107061998, 107062006, 107062310, 107063220, 107063221.
- Dimethylallyl diphosphate <=> N6-(delta2-Isopentenyl)-adenosine 5'-monophosphate. Dimethylallyl diphosphate + AMP <=> Diphosphate + N6-(delta2-Isopentenyl)-adenosine 5'-monophosphate (R04038, EC 2.5.1.27). Catalysed by adenylate dimethylallyltransferase (cytokinin synthase): 102579012, 102595379, 102599418, 102604151.
- N6-(delta2-Isopentenyl)-adenosine 5'-monophosphate <=> trans-Zeatin riboside monophosphate. N6-(delta2-Isopentenyl)-adenosine 5'-monophosphate + [Reduced NADPH---hemoprotein reductase] + Oxygen <=> trans-Zeatin riboside monophosphate + [Oxidized NADPH---hemoprotein reductase] + H2O (R08055). Catalysed by cytokinin trans-hydroxylase: 102603015.
- Dihydrozeatin <=> Dihydrozeatin-O-glucoside. Dihydrozeatin + UDP-glucose <=> Dihydrozeatin-O-glucoside + UDP (R08076, EC 2.4.1.-). Catalysed by UDP-glucosyltransferase 73C: 102581302, 102582377, 102590243, 102592932, 102593972, 102600246, 102600577, 102603165, 102603508, 102604180.
- N6-(Delta2-Isopentenyl)-adenine <=> Adenine. N6-(Delta2-Isopentenyl)-adenine + H2O + Acceptor <=> Adenine + 3-Methyl-2-butenal + Reduced acceptor (R05708, EC 1.5.99.12). Catalysed by cytokinin dehydrogenase: CKX3 (102577493), CKX5 (102577533), CKX4 (102577731), 102577758, 102577888, 102605765, 102605861.
- Dimethylallyl diphosphate <=> Isopentenyladenosine-5'-triphosphate. Dimethylallyl diphosphate + ATP <=> Isopentenyladenosine-5'-triphosphate + Diphosphate (R08051, EC 2.5.1.112). Catalysed by adenylate dimethylallyltransferase (cytokinin synthase): 102579012, 102595379, 102599418, 102604151.
- Isopentenyladenosine-5'-triphosphate <=> trans-Zeatin riboside triphosphate. Isopentenyladenosine-5'-triphosphate + [Reduced NADPH---hemoprotein reductase] + Oxygen <=> trans-Zeatin riboside triphosphate + [Oxidized NADPH---hemoprotein reductase] + H2O (R08053). Catalysed by cytokinin trans-hydroxylase: 102603015.
- Dimethylallyl diphosphate <=> 1-Hydroxy-2-methyl-2-butenyl 4-diphosphate. Dimethylallyl diphosphate + 2 Oxidized ferredoxin + H2O <=> 1-Hydroxy-2-methyl-2-butenyl 4-diphosphate + 2 Reduced ferredoxin + 2 H+ (R08210, EC 1.17.7.4). Catalysed by 4-hydroxy-3-methylbut-2-en-1-yl diphosphate reductase: 102592556.
- Menaquinone <=> Menaquinol. Menaquinone + H+ + NADH <=> Menaquinol + NAD+ (R02964, EC 1.6.5.2). Catalysed by NAD(P)H dehydrogenase (quinone): 102579633, 102585783, 102587173, 102596872, 102598041, 102601409, 102602407.
- Phylloquinol <=> Phylloquinone. Phylloquinone + NADH + H+ <=> Phylloquinol + NAD+ (R03816, EC 1.6.5.2). Catalysed by NAD(P)H dehydrogenase (quinone): 102579633, 102585783, 102587173, 102596872, 102598041, 102601409, 102602407.
- L-Glutamate <=> 2-Oxoglutarate. 2 L-Glutamate + NAD+ <=> L-Glutamine + 2-Oxoglutarate + NADH + H+ (R00093, EC 1.4.1.14). Catalysed by glutamate synthase (NADH): 102580516.
- 2-Oxoglutarate <=> Succinyl-CoA. 2-Oxoglutarate + CoA + NAD+ <=> Succinyl-CoA + CO2 + NADH + H+ (R08549, EC 1.2.1.105). Catalysed by 2-oxoglutarate dehydrogenase E1 component: 102591883, 102603826; dihydrolipoyl dehydrogenase: LPD2, 102599296, 102602804, 102605442; 2-oxoglutarate dehydrogenase E2 component (dihydrolipoamide succinyltransferase): 102602931, 102604382.
- L-Glutamate <=> L-Glutamyl 5-phosphate. ATP + L-Glutamate <=> ADP + L-Glutamyl 5-phosphate (R00239, EC 2.7.2.11). Catalysed by delta-1-pyrroline-5-carboxylate synthetase: 102582423, 102594541.
- L-Glutamate <=> N-Acetyl-L-glutamate. Acetyl-CoA + L-Glutamate <=> CoA + N-Acetyl-L-glutamate (R00259, EC 2.3.1.1). Catalysed by glutamate N-acetyltransferase / amino-acid N-acetyltransferase: 102586102; amino-acid N-acetyltransferase: 102590492, 102598178.
- N-Acetyl-L-glutamate <=> N-Acetyl-L-glutamate 5-phosphate. ATP + N-Acetyl-L-glutamate <=> ADP + N-Acetyl-L-glutamate 5-phosphate (R02649, EC 2.7.2.8). Catalysed by acetylglutamate kinase: 102589347.
- Uroporphyrinogen I <=> Coproporphyrinogen I. Uroporphyrinogen I <=> Coproporphyrinogen I + 4 CO2 (R04972, EC 4.1.1.37). Catalysed by uroporphyrinogen decarboxylase: 102582223, 102584336.
- Coproporphyrinogen III <=> Coproporphyrin III. Coproporphyrinogen III + 3 Oxygen <=> Coproporphyrin III + 3 Hydrogen peroxide (R04178, EC 1.3.3.15). Catalysed by protoporphyrinogen/coproporphyrinogen III oxidase: 102583969, 102587739.
- Protoporphyrin <=> Magnesium protoporphyrin. ATP + Protoporphyrin + Magnesium cation + H2O <=> ADP + Orthophosphate + Magnesium protoporphyrin + 2 H+ (R03877, EC 6.6.1.1). Catalysed by magnesium chelatase subunit H: 102605088; magnesium chelatase subunit D: 102584630; magnesium chelatase subunit I: 102591731.
- Magnesium protoporphyrin <=> Magnesium protoporphyrin monomethyl ester. S-Adenosyl-L-methionine + Magnesium protoporphyrin <=> S-Adenosyl-L-homocysteine + Magnesium protoporphyrin monomethyl ester (R04237, EC 2.1.1.11). Catalysed by magnesium-protoporphyrin O-methyltransferase: 102580238.
- Magnesium protoporphyrin monomethyl ester <=> 13(1)-Hydroxy-magnesium-protoporphyrin IX 13-monomethyl ester. Magnesium protoporphyrin monomethyl ester + NADPH + H+ + Oxygen <=> 13(1)-Hydroxy-magnesium-protoporphyrin IX 13-monomethyl ester + NADP+ + H2O (R06265, EC 1.14.13.81). Catalysed by magnesium-protoporphyrin IX monomethyl ester (oxidative) cyclase: at103 (102600334).
- 13(1)-Hydroxy-magnesium-protoporphyrin IX 13-monomethyl ester <=> 13(1)-Oxo-magnesium-protoporphyrin IX 13-monomethyl ester. 13(1)-Hydroxy-magnesium-protoporphyrin IX 13-monomethyl ester + NADPH + H+ + Oxygen <=> 13(1)-Oxo-magnesium-protoporphyrin IX 13-monomethyl ester + NADP+ + 2 H2O (R06266, EC 1.14.13.81). Catalysed by magnesium-protoporphyrin IX monomethyl ester (oxidative) cyclase: at103.
- 13(1)-Oxo-magnesium-protoporphyrin IX 13-monomethyl ester <=> Divinylprotochlorophyllide. 13(1)-Oxo-magnesium-protoporphyrin IX 13-monomethyl ester + NADPH + H+ + Oxygen <=> Divinylprotochlorophyllide + NADP+ + 2 H2O (R06267, EC 1.14.13.81). Catalysed by magnesium-protoporphyrin IX monomethyl ester (oxidative) cyclase: at103.
- Heme <=> Heme O. Heme + H2O + trans,trans-Farnesyl diphosphate <=> Heme O + Diphosphate (R07411, EC 2.5.1.141). Catalysed by heme o synthase: 102605323.
- Heme O <=> Heme A. Heme O + H2O + 2 Acceptor <=> Heme A + 2 Reduced acceptor (R07412, EC 1.17.99.9). Catalysed by heme a synthase: 102605026.
- Heme <=> Biliverdin. Heme + 6 Reduced ferredoxin + 3 Oxygen + 6 H+ <=> Biliverdin + Fe2+ + CO + 6 Oxidized ferredoxin + 3 H2O (R11579, EC 1.14.15.20). Catalysed by heme oxygenase (biliverdin-producing, ferredoxin): 102600014.
- 3-Phospho-D-glycerate <=> 3-Phospho-D-glyceroyl phosphate. ATP + 3-Phospho-D-glycerate <=> ADP + 3-Phospho-D-glyceroyl phosphate (R01512, EC 2.7.2.3). Catalysed by phosphoglycerate kinase: 102577647, 102602623, 102605730, 102606065.
- 3-Phospho-D-glycerate <=> 3-Phosphonooxypyruvate. 3-Phospho-D-glycerate + NAD+ <=> 3-Phosphonooxypyruvate + NADH + H+ (R01513, EC 1.1.1.95). Catalysed by D-3-phosphoglycerate dehydrogenase / 2-oxoglutarate reductase: 102580248, 102588117, 102591151.
- L-Serine <=> Pyruvate. L-Serine <=> Pyruvate + Ammonia (R00220, EC 4.3.1.19). Catalysed by threonine dehydratase: TD (102582387), 102583664, 102592163, 102594300.
- L-Serine <=> O-Phospho-L-serine. O-Phospho-L-serine + H2O <=> L-Serine + Orthophosphate (R00582, EC 3.1.3.3). Catalysed by phosphoserine phosphatase: 102604859.
- O-Phospho-L-serine <=> 3-Phosphonooxypyruvate. O-Phospho-L-serine + 2-Oxoglutarate <=> 3-Phosphonooxypyruvate + L-Glutamate (R04173, EC 2.6.1.52). Catalysed by phosphoserine aminotransferase: 102591400.
- L-Cystathionine <=> L-Homocysteine. L-Cystathionine + H2O <=> L-Homocysteine + Ammonia + Pyruvate (R01286, EC 4.4.1.13). Catalysed by cysteine-S-conjugate beta-lyase: CBL (102577774).
- 2-(2'-Methylthio)ethylmalic acid <=> 3-(2'-Methylthio)ethylmalic acid (R08620, EC 4.2.1.170). Catalysed by 3-isopropylmalate/(R)-2-methylmalate dehydratase large subunit: 102602969.
- 2-Oxo-5-methylthiopentanoic acid <=> Homomethionine. 2-Oxo-5-methylthiopentanoic acid + L-Amino acid <=> Homomethionine + 2-Oxo acid (R08622, EC 2.6.1.-). Catalysed by branched-chain amino acid aminotransferase: BCAT2, BCAT1, 102585781, 102591763, 102594516, 102602757, 102603093.
- 4-Methylthiobutylthiohydroximate <=> 3-Methylthiopropyl-desulfoglucosinolate. 4-Methylthiobutylthiohydroximate + UDP-glucose <=> 3-Methylthiopropyl-desulfoglucosinolate + UDP (R08668, EC 2.4.1.195). Catalysed by N-hydroxythioamide S-beta-glucosyltransferase: 102603088, 102603422.
- L-Homocysteine <=> L-Methionine. 5-Methyltetrahydropteroyltri-L-glutamate + L-Homocysteine <=> Tetrahydropteroyltri-L-glutamate + L-Methionine (R04405, EC 2.1.1.14). Catalysed by 5-methyltetrahydropteroyltriglutamate--homocysteine methyltransferase: MS (102577638), 102588440.
- L-Homocysteine <=> L-Methionine. S-Methyl-L-methionine + L-Homocysteine <=> 2 L-Methionine (R11063, EC 2.1.1.10). Catalysed by homocysteine S-methyltransferase: 102595383, 102595885.
- 2-Phospho-D-glycerate <=> Phosphoenolpyruvate. 2-Phospho-D-glycerate <=> Phosphoenolpyruvate + H2O (R00658, EC 4.2.1.11). Catalysed by enolase 1/2/3: 102581539, 102595588, 102595943, 102602244.
- 2-Phospho-D-glycerate <=> 3-Phospho-D-glycerate (R01518, EC 5.4.2.11, 5.4.2.12). Catalysed by 2,3-bisphosphoglycerate-dependent phosphoglycerate mutase: 102578340, 102593705; 2,3-bisphosphoglycerate-independent phosphoglycerate mutase: PGAM (102577561); 2,3-bisphosphoglycerate-dependent phosphoglycerate mutase: 102592733.
- Ammonia <=> L-Glutamine. L-Glutamine + H2O <=> L-Glutamate + Ammonia (R00256, EC 6.3.5.5). Catalysed by carbamoyl-phosphate synthase large subunit: 102581397; carbamoyl-phosphate synthase small subunit: 102589678, 102604705.
- L-Proline <=> (S)-1-Pyrroline-5-carboxylate. L-Proline + NAD+ <=> (S)-1-Pyrroline-5-carboxylate + NADH + H+ (R01248, EC 1.5.1.2). Catalysed by pyrroline-5-carboxylate reductase: 102593772.
- L-Proline <=> (S)-1-Pyrroline-5-carboxylate. L-Proline + NADP+ <=> (S)-1-Pyrroline-5-carboxylate + NADPH + H+ (R01251, EC 1.5.1.2). Catalysed by pyrroline-5-carboxylate reductase: 102593772.
- L-Proline <=> (S)-1-Pyrroline-5-carboxylate. L-Proline + Quinone <=> (S)-1-Pyrroline-5-carboxylate + Hydroquinone (R01253, EC 1.5.5.2). Catalysed by proline dehydrogenase: 102588395, 102588726.
- ATP + Glycerol <=> ADP + sn-Glycerol 3-phosphate (R00847, EC 2.7.1.30). Catalysed by glycerol kinase: 102583803.
- Links sn-Glycerol 3-phosphate and Glycerol. sn-Glycerol 3-phosphate + H2O <=> Glycerol + Orthophosphate (R00841, EC 3.1.3.21). Catalysed by (DL)-glycerol-3-phosphatase: 102580910, 102605138, 102605815.
- ADP <=> ATP. ATP + H2O <=> ADP + Orthophosphate (R00086, EC 3.6.1.15, 3.6.1.5). Catalysed by apyrase: 102582098; nucleoside-triphosphatase: 102603687; apyrase: RROP1 (102577614), APY2 (102577836), 102579107, 102590497, 102590620, 102601329, 102605146.
- Links 1-Acylglycerol and Glycerol. 1-Acylglycerol + H2O <=> Glycerol + Fatty acid (R01351, EC 3.1.1.23). Catalysed by acylglycerol lipase: 102592158, 102601693, 102605828, 107061600.
- Links D-Glyceraldehyde and D-Glycerate. D-Glyceraldehyde + NAD+ + H2O <=> D-Glycerate + NADH + H+ (R01752, EC 1.2.1.3). Catalysed by aldehyde dehydrogenase (NAD+): 102587253, 102588058, 102591095, 102591315, 102596127, 102597448, 102600419, 102601322; aldehyde dehydrogenase family 7 member A1: 102598345.
- Links Triacylglycerol and 1,2-Diacyl-sn-glycerol. Triacylglycerol + H2O <=> 1,2-Diacyl-sn-glycerol + Fatty acid (R02250, EC 3.1.1.3). Catalysed by TAG lipase / steryl ester hydrolase / phospholipase A2 / LPA acyltransferase: 102582532, 102603740.
- 1,2-Diacyl-sn-glycerol <=> Phosphatidate. Phosphatidate + H2O <=> 1,2-Diacyl-sn-glycerol + Orthophosphate (R02239, EC 3.1.3.4). Catalysed by phosphatidate phosphatase LPIN: 102594429, 102601963, 102602094; diacylglycerol diphosphate phosphatase / phosphatidate phosphatase: 102578546, 102581130, 102590836, 102591197, 102592199.
- Phosphatidylserine <=> Phosphatidylethanolamine. Phosphatidylserine <=> Phosphatidylethanolamine + CO2 (R02055, EC 4.1.1.65). Catalysed by phosphatidylserine decarboxylase: 102591241.
- Phosphatidylethanolamine <=> Phosphatidate. Phosphatidylethanolamine + H2O <=> Ethanolamine + Phosphatidate (R02051, EC 3.1.4.4). Catalysed by phospholipase D1/2: 102579042, 102583483, 102588687, 102588987, 102589082, 102589221, 102591861, 102591907, 102593473, 102595135, 102597936, 102597975, 102599532, 102600156, 102600860, 102605359; phospholipase D3/4: 102583511.
- Phosphatidate <=> CDP-diacylglycerol. CTP + Phosphatidate <=> Diphosphate + CDP-diacylglycerol (R01799, EC 2.7.7.41). Catalysed by phosphatidate cytidylyltransferase: 102578208, CDS1 (102597765), 102599688.
- Phosphatidylcholine <=> Phosphatidate. Phosphatidylcholine + H2O <=> Phosphatidate + Choline (R01310, EC 3.1.4.4). Catalysed by phospholipase D1/2: 102579042, 102583483, 102588687, 102588987, 102589082, 102589221, 102591861, 102591907, 102593473, 102595135, 102597936, 102597975, 102599532, 102600156, 102600860, 102605359; phospholipase D3/4: 102583511.
- Phosphatidate <=> 1-Acyl-sn-glycerol 3-phosphate. Phosphatidate + CoA <=> 1-Acyl-sn-glycerol 3-phosphate + Acyl-CoA (R02241, EC 2.3.1.51). Catalysed by 1-acyl-sn-glycerol-3-phosphate acyltransferase: 102588112; lysocardiolipin and lysophospholipid acyltransferase: 102595519, 102595647; lysophospholipid acyltransferase: 102586748, 102596518, 102606352; lysophosphatidic acid acyltransferase / lysophosphatidylinositol acyltransferase: 102584519, 102591458, 102596950; TAG lipase / steryl ester hydrolase / phospholipase A2 / LPA acyltransferase: 102582532, 102603740.
